Oleic Acid Oxidation (SMP0465189)

Organism: Sutterella wadsworthensis 3_1_45B
Category: Metabolite Pathway / Metabolic
Propagated by homology from SMP0002039

Description:
The process of oleic acid B-oxidation starts with a 2-trans,5-cis-tetradecadienoyl-CoA that can be either be processed by an enoyl-CoA hydratase by interacting with a water molecules resulting in a 3-hydroxy-5-cis-tetradecenoyl-CoA, which can be oxidized in the fatty acid beta-oxidation. On the other hand 2-trans,5-cis-tetradecadienoyl-CoA can become a 3-trans,5-cis-tetradecadienoyl-CoA through a isomerase. This results interact with a water molecule through a acyl-CoA thioesterase resulting in a hydrogen ion, a coenzyme A and a 3,5-tetradecadienoate